Mada85 (Talon-Jost/SynCom): thioredoxin pathway
Organism: an organism or community that the file does not name
3 reactions and 1 gene.

1. NADPH:oxidized-thioredoxin oxidoreductase, EC 1.8.1.9, 1.6.4.5
   H+ + NADPH + trdox => NADP + trdrd  (cytosol)
   Genes: gnl_DSMZ_unitig_0_quiver_consensus_3359539_3360438
   KEGG R02016; MetaNetX MNXR104766

2. L-cysteine,glutathione:NADP+ oxidoreductase (disulfide-forming), EC 1.8.1.9, 1.6.4.5
   NADPH + S-Glutathionyl-L-cysteine => GSH + NADP + L-Cysteine  (cytosol)
   Genes: gnl_DSMZ_unitig_0_quiver_consensus_3359539_3360438
   KEGG R00900; MetaNetX MNXR106738

3. methaneselenol:NADP+ oxidoreductase, EC 1.8.1.9, 1.6.4.5
   2 H+ + 2 NADPH + Methylselenic acid => 2 H2O + 2 NADP + Methaneselenol  (cytosol)
   Genes: gnl_DSMZ_unitig_0_quiver_consensus_3359539_3360438